# Acarbose and validamycin biosynthesis - Riemerella anatipestifer RA-GD
KEGG pathway rar00525
Organism: Riemerella anatipestifer RA-GD (Prokaryotes > Bacteria > Bacteroidota > Riemerella)
Derived from the reference map by orthology, which does not show that the pathway is active here.
Class: Metabolism > Biosynthesis of other secondary metabolites

Reactions
D-Glucose 1-phosphate => dTDP-glucose. dTTP + D-Glucose 1-phosphate <=> Diphosphate + dTDP-glucose (R02328, EC 2.7.7.24). Catalysed by glucose-1-phosphate thymidylyltransferase: RIA_0761, RIA_1510.
dTDP-glucose => dTDP-4-oxo-6-deoxy-D-glucose. dTDP-glucose <=> dTDP-4-oxo-6-deoxy-D-glucose + H2O (R06513, EC 4.2.1.46). Catalysed by dTDP-glucose 4,6-dehydratase: RIA_1509.

Compounds on the reference map, across all species
D-Glucose 1-phosphate; dTDP-glucose; dTDP-4-amino-4,6-dideoxy-D-glucose; Acarbose; dTDP-4-oxo-6-deoxy-D-glucose; Validamycin A; 2-epi-5-epi-Valiolone; 2-epi-5-epi-Valiolone 7-phosphate; 5-epi-Valiolone 7-phosphate; 5-epi-Valiolone; 2-Keto-5-epi-valiolone; Valienone; Valienone 7-phosphate; Salbostatin; Cetoniacytone A; Validoxylamine A; alpha-D-Sedoheptulopyranose 7-phosphate; Acarbose 7IV-phosphate; 5-epi-Valiolol 7-phosphate; 1-epi-Valienol 7-phosphate; 1,7-Diphospho-1-epi-valienol; NDP-1-epi-valienol 7-phosphate; dTDP-acarviose-7-phosphate; 1-epi-Valienol 1-phosphate; NDP-1-epi-valienol; Salbostatin 6'-phosphate; Validamine 7-phosphate; Validone 7-phosphate; Validoxylamine A 7'-phosphate; 2-Amino-5-epi-valiolone; 2-Aminovalienone; Cetoniacytone B; Validamycin B; Valienol 1-phosphate; GDP-valienol; Valienol 7-phosphate

Related pathways
Pentose phosphate pathway; Amino sugar and nucleotide sugar metabolism
